Miscellaneous in an organism or community that the file does not name
Subsystem of iRno_heart (BonnieDougherty/Cardiotoxicity), a genome-scale metabolic model of an organism or community that the file does not name. It holds 8 reactions and 29 genes.

reaction | equation | compartment | EC | gene rule | PMID
RCR10229 | CO2 + H2O -> H+ + HCO3- | cytosol | 4.2.1.1 | 288360 or 291819 or 297814 or 298657 or 302669 or 310218 or 313495 or 363085 or 499566 or 54232 or 54233 or 791259 or 54231 or 29242 | 11101628, 11172051, 11676494, 14600151, 7574487
RCR10436 | H2O + PPi -> 2 Pi | nucleus | - | 294504 or 310664 or 310856 or 361663 | -
RCR30268 | CO2 + H2O <-> carbonate | compartment s | 4.2.1.1 | 288360 or 291819 or 297814 or 298657 or 302669 or 310218 or 313495 or 363085 or 499566 or 54232 or 54233 or 791259 or 54231 or 29242 | 10938543, 11493685, 12713833, 12747791, 14640555, 17259996, 17504134, 17826101, 7011879, 7672338
RCR30285 | carbonate -> H+ + HCO3- | compartment s | - | - | -
RCR14137 | m00190[c] + ATP -> [myosin light chain]-phosphate + ADP | cytosol | 2.7.11.18 | 117558 or 291926 or 363259 or 288057 or 100911165 | -
RCR14138 | [myosin light chain]-phosphate + H2O -> m00190[c] + Pi | cytosol | 3.1.3.53 | - | -
RCR14143 | [pyruvate dehydrogenase (acetyl transferring)]-phosphate + H2O -> [pyruvate dehydrogenase (acetyl transferring)] + Pi | cytosol | 3.1.3.43 | 246311 or 54705 | -
RCR14144 | [pyruvate dehydrogenase (acetyl transferring)] + ATP -> [pyruvate dehydrogenase (acetyl transferring)]-phosphate + ADP | cytosol | 2.7.11.2 | 89813 or 296849 or 81530 or 116551 | -